Toluene degradation in Thermobaculum terrenum (strain ATCC BAA-798 / YNP1)
Subsystem of Path2Models BMID000000141344, a genome-scale metabolic model of Thermobaculum terrenum (strain ATCC BAA-798 / YNP1). It holds 4 reactions and 3 genes.
The model assigns no subsystems; reactions are grouped by the KEGG pathway of their KEGG reaction, so a group may be only a fragment of its pathway. Arrows are two-way because the pipeline did not curate directions.

1. toluene,NADH:oxygen oxidoreductase (1,2-hydroxylating), EC 1.14.12.11
   H(+) + NADH(2-) + dioxygen + toluene <-> toluene-cis-1,2-dihydrodiol + NAD(+)  (intracellular)
   Genes: Tter_1694

2. dienelactone hydrolase, EC 3.1.1.45
   H2O + 3-Chloro-2-methyldienelactone <-> H(+) + 3-chloro-2-methyl-maleylacetate  (intracellular)
   Genes: Tter_0298

3. dienelactone hydrolase, EC 3.1.1.-, 3.1.1.45
   H2O + 2-chloro-5-methyl-dienelactone <-> H(+) + 2-chloro-5-methyl-maleylacetate  (intracellular)
   Genes: Tter_0298

4. R05599, EC 4.2.1.-
   H2O + (E)-2-benzylidenesuccinyl-CoA(5-) <-> 2-carboxymethyl-3-hydroxyphenylpropionyl-CoA  (intracellular)
   Genes: MetaCyc_GHMJ_5_MONOMER